A KEGG organism pathway
Organism: Streptococcus pyogenes Manfredo (serotype M5) (Prokaryotes > Bacteria > Bacilli > Streptococcus)
Derived from the reference map by orthology, which does not show that the pathway is active here.

Reaction sequence 1:
Step 1: Starch => D-Glucose 1-phosphate. Starch + Orthophosphate <=> Amylose + D-Glucose 1-phosphate (R02111, EC 2.4.1.1). Catalysed by glycogen phosphorylase: glgP (SpyM50805); 4-alpha-glucanotransferase: malM (SpyM50804).
Step 2: D-Glucose 1-phosphate <=> D-Glucose 6-phosphate (R08639, EC 5.4.2.2). Catalysed by phosphoglucomutase: SpyM50618, pgmA (SpyM50860).

Further reactions:
* D-Glucose 1-phosphate => UDP-glucose. UTP + D-Glucose 1-phosphate <=> Diphosphate + UDP-glucose (R00289, EC 2.7.7.9). Catalysed by UTP--glucose-1-phosphate uridylyltransferase: hasC1 (SpyM51826), hasC2 (SpyM50172).
* D-Glucose => D-Glucose 6-phosphate. ATP + D-Glucose <=> ADP + D-Glucose 6-phosphate (R00299, EC 2.7.1.2). Catalysed by glucokinase: glkA (SpyM50595).
* D-Glucose 6-phosphate <=> D-Fructose 6-phosphate (R00771, EC 5.3.1.9). Catalysed by glucose-6-phosphate isomerase: pgi (SpyM50167).
* alpha,alpha'-Trehalose 6-phosphate => D-Glucose + D-Glucose 6-phosphate. H2O + alpha,alpha'-Trehalose 6-phosphate <=> D-Glucose + D-Glucose 6-phosphate (R00837, EC 3.2.1.93). Catalysed by trehalose-6-phosphate hydrolase: treA (SpyM51742).
* alpha,alpha-Trehalose => alpha,alpha'-Trehalose 6-phosphate. alpha,alpha-Trehalose + Protein N(pi)-phospho-L-histidine <=> alpha,alpha'-Trehalose 6-phosphate + Protein histidine (R02780, EC 2.7.1.201). Catalysed by trehalose PTS system EIIBC or EIIBCA component: SpyM51743.
* Cellobiose => 6-Phospho-beta-D-glucosyl-(1,4)-D-glucose. Protein N(pi)-phospho-L-histidine + Cellobiose <=> Protein histidine + 6-Phospho-beta-D-glucosyl-(1,4)-D-glucose (R11172, EC 2.7.1.205). Catalysed by cellobiose PTS system EIIA component: SpyM50784, SpyM51709; cellobiose PTS system EIIB component: SpyM50783, SpyM51708; cellobiose PTS system EIIC component: SpyM51707, SpyM50786.
* 6-Phospho-beta-D-glucosyl-(1,4)-D-glucose => D-Glucose 6-phosphate + D-Glucose. 6-Phospho-beta-D-glucosyl-(1,4)-D-glucose + H2O <=> D-Glucose + D-Glucose 6-phosphate (R00839, EC 3.2.1.86). Catalysed by 6-phospho-beta-glucosidase: bglA (SpyM51384), SpyM50780, SpyM50542.
* Maltose => Maltose 6'-phosphate. Protein N(pi)-phospho-L-histidine + Maltose <=> Protein histidine + Maltose 6'-phosphate (R04111, EC 2.7.1.208). Catalysed by maltose PTS system EIICB or EIICBA component: SpyM51662.
* Maltose 6'-phosphate => Maltose. Maltose 6'-phosphate + H2O <=> Maltose + Orthophosphate (R10486, EC 3.1.3.90). Catalysed by maltose 6'-phosphate phosphatase: SpyM51661.
* Maltose => D-Glucose + Amylose. Amylose + n D-Glucose <=> n Maltose (R05196, EC 2.4.1.25). Catalysed by 4-alpha-glucanotransferase: malM.
* Sucrose => D-Glucose + D-Fructose. Sucrose + H2O <=> D-Fructose + D-Glucose (R00801, EC 3.2.1.26). Catalysed by beta-fructofuranosidase: scrB (SpyM50307).
* D-Fructose => D-Fructose 6-phosphate. ATP + D-Fructose <=> ADP + D-Fructose 6-phosphate (R00760, EC 2.7.1.4). Catalysed by fructokinase: scrK (SpyM50310).
* Sucrose => Sucrose 6-phosphate. Sucrose + Protein N(pi)-phospho-L-histidine <=> Sucrose 6-phosphate + Protein histidine (R00811, EC 2.7.1.211). Catalysed by sucrose PTS system EIIBCA or EIIBC component: scrA (SpyM50308).
* Sucrose 6-phosphate => D-Fructose + D-Glucose 6-phosphate. Sucrose 6-phosphate + H2O <=> D-Fructose + D-Glucose 6-phosphate (R03921, EC 3.2.1.26). Catalysed by beta-fructofuranosidase: scrB.

The pathway described above: Starch and sucrose metabolism - Streptococcus pyogenes Manfredo (serotype M5)
KEGG pathway spf00500
Class: Metabolism > Carbohydrate metabolism
